264636.0 (lanl/friendlyNets): glycine biosynthesis II
Organism: Acholeplasma hippikon
3 reactions.
The model file names no subsystems; reactions are grouped by the subsystem or pathway that their identifiers have in BiGG, VMH, KEGG or MetaCyc, so a group may be only a fragment of its pathway.

reaction | equation | compartment | EC | gene rule | PMID
RXN-8629 | DIHYDROLIPOYL-GCVH + NAD => PROTEIN-LIPOYLLYSINE + NADH + H+ | cytosol | 1.8.1.4 | - | -
glycine:H-protein-lipoyllysine oxidoreductase (decarboxylating, acceptor-amino-methylating) | Glycine + H+ + PROTEIN-LIPOYLLYSINE => CO2 + AMINOMETHYLDIHYDROLIPOYL-GCVH | cytosol | 1.4.4.2 | - | -
[protein]-8-S-aminomethyldihydrolipoyllysine:tetrahydrofolate aminomethyltransferase (ammonia-forming) | AMINOMETHYLDIHYDROLIPOYL-GCVH + Tetrahydrofolate => NH3 + 5-10-Methylenetetrahydrofolate + DIHYDROLIPOYL-GCVH | cytosol | 2.1.2.10 | - | -